One subsystem of GCF_001422545 (apachecolab/GEM-Generation-Pipeline), a genome-scale metabolic model of an organism or community that the file does not name: 4 reactions and 1 gene.
The model file names no subsystems; reactions are grouped by the subsystem or pathway that their identifiers have in BiGG, VMH, KEGG or MetaCyc, so a group may be only a fragment of its pathway.

- H2O + Xylan (4 backbone units, 1 glcur side chain) <=> D-Glucuronate + Xylotetraose in the cytosol. Alpha-glucuronidase, de-branching xylan, no gene assigned.
- 3 H2O + Xylotetraose <=> 4 D-Xylose in the cytosol. Exo-xylosidase, encoded by WP_056848698.1.
- 2 H2O + Xylotriose <=> 3 D-Xylose in the cytosol. Exo-xylosidase, encoded by WP_056848698.1.
- H2O + Xylobiose <=> 2 D-Xylose in the cytosol. Exo-xylosidase, encoded by WP_056848698.1.

Subsystem: Xylan Metabolism